Fatty Acid Degradation in Limosilactobacillus fermentum
Subsystem of Lactobacillus fermentum strain FTDC 8312 (Tjmoutinho/Lactobacillus), a genome-scale metabolic model of Limosilactobacillus fermentum. It holds 3 reactions and 8 genes.
The model file names no subsystems; reactions are grouped by the subsystem or pathway that their identifiers have in BiGG, VMH, KEGG or MetaCyc, so a group may be only a fragment of its pathway.

- NAD + (S)-3-Hydroxybutyryl-CoA <-> NADH + H+ + Acetoacetyl-CoA in the cytosol. (S)-3-Hydroxybutanoyl-CoA:NAD+ oxidoreductase (EC 1.1.1.211, 1.1.1.35), encoded by 1613_._133_._peg_._1242 or 1613_._133_._peg_._1242.
- 2 Acetyl-CoA <-> CoA + Acetoacetyl-CoA in the cytosol. Acetyl-CoA:acetyl-CoA C-acetyltransferase (EC 2.3.1.9), encoded by 1613_._133_._peg_._1232 or 1613_._133_._peg_._1232.
- NAD + 1-Alcohol <-> NADH + H+ + RCHO in the cytosol. primary_alcohol:NAD+ oxidoreductase (EC 1.1.1.1, 1.1.1.71), encoded by 1613_._133_._peg_._1009 or 1613_._133_._peg_._1180 or 1613_._133_._peg_._1933 or 1613_._133_._peg_._1999 or 1613_._133_._peg_._226 or 1613_._133_._peg_._337.